One subsystem of 141 (SBRG/bigg_models), a genome-scale metabolic model of an organism or community that the file does not name: 23 reactions and 24 genes.

reaction | equation | compartment | EC | gene rule | PMID
3-deoxy-D-arabino-heptulosonate 7-phosphate synthetase | D-Erythrose 4-phosphate + Phosphoenolpyruvate + H2O => Phosphate + 2-Dehydro-3-deoxy-D-arabino-heptonate 7-phosphate | cytosol | 2.5.1.54 | ECOK1_2946 or ECOK1_0754 or ECOK1_1824 | -
3-dehydroquinate synthase | 2-Dehydro-3-deoxy-D-arabino-heptonate 7-phosphate => Phosphate + 3-Dehydroquinate | cytosol | 4.2.3.4 | ECOK1_3802 | -
3-dehydroquinate dehydratase, irreversible | 3-Dehydroquinate => 3-Dehydroshikimate + H2O | cytosol | 4.2.1.10 | ECOK1_1813 | -
Shikimate dehydrogenase | 3-Dehydroshikimate + NADPH + H+ <=> NADP+ + Shikimate | cytosol | 1.1.1.25, 1.1.1.282 | ECOK1_1812 or ECOK1_3701 | -
Shikimate kinase | Shikimate + ATP => Shikimate 5-phosphate + ADP + H+ | cytosol | 2.7.1.71 | ECOK1_3803 or ECOK1_0367 | -
3-phosphoshikimate 1-carboxyvinyltransferase | Phosphoenolpyruvate + Shikimate 5-phosphate <=> 5-O-(1-Carboxyvinyl)-3-phosphoshikimate + Phosphate | cytosol | 2.5.1.19 | ECOK1_0975 | -
Chorismate synthase | 5-O-(1-Carboxyvinyl)-3-phosphoshikimate => chorismate + Phosphate | cytosol | 4.2.3.5 | ECOK1_2611 | -
Anthranilate synthase | L-Glutamine + chorismate => H+ + L-Glutamate + Anthranilate + Pyruvate | cytosol | 4.1.3.27 | ECOK1_1475 and ECOK1_1476 | -
Acetyl-CoA:anthranilate acetyltransferase | Acetyl-CoA + Anthranilate => CoA + N-Acetylanthranilate | cytosol | - | ECOK1_1623 | -
Anthranilate phosphoribosyltransferase | 5-Phospho-alpha-D-ribose 1-diphosphate + Anthranilate => N-(5-Phospho-D-ribosyl)anthranilate + Diphosphate | cytosol | 2.4.2.18 | ECOK1_1475 | -
Phosphoribosylanthranilate isomerase (irreversible) | N-(5-Phospho-D-ribosyl)anthranilate => 1-(2-Carboxyphenylamino)-1-deoxy-D-ribulose 5-phosphate | cytosol | 5.3.1.24 | ECOK1_1474 | -
Indole-3-glycerol-phosphate synthase | H+ + 1-(2-Carboxyphenylamino)-1-deoxy-D-ribulose 5-phosphate => H2O + C'-(3-Indolyl)-glycerol 3-phosphate + CO2 | cytosol | 4.1.1.48 | ECOK1_1474 | -
Tryptophan synthase (indoleglycerol phosphate) | L-Serine + C'-(3-Indolyl)-glycerol 3-phosphate => L-Tryptophan + Glyceraldehyde 3-phosphate + H2O | cytosol | 4.2.1.20 | ECOK1_1472 and ECOK1_1473 | -
Tryptophanase (L-tryptophan) | L-Tryptophan + H2O <=> Indole + Pyruvate + Ammonium | cytosol | 4.1.99.1 | ECOK1_4157 | -
Tryptophan synthase (indole) | L-Serine + Indole => H2O + L-Tryptophan | cytosol | 4.2.1.122, 4.2.1.20 | ECOK1_1472 and ECOK1_1473 | -
Tryptophan synthase (indoleglycerol phosphate) | C'-(3-Indolyl)-glycerol 3-phosphate => Glyceraldehyde 3-phosphate + Indole | cytosol | 4.1.2.8, 4.2.1.20 | ECOK1_1472 and ECOK1_1473 | -
Phenylalanine transaminase | L-Phenylalanine + 2-Oxoglutarate <=> Phenylpyruvate + L-Glutamate | cytosol | 2.6.1.1, 2.6.1.5, 2.6.1.57 | ECOK1_4546 or ECOK1_0995 or ECOK1_4217 | -
Tyrosine transaminase | L-Tyrosine + 2-Oxoglutarate <=> L-Glutamate + 3-(4-Hydroxyphenyl)pyruvate | cytosol | 2.6.1.1, 2.6.1.5, 2.6.1.57 | ECOK1_4546 or ECOK1_0995 | -
Chorismate mutase | chorismate => Prephenate | cytosol | 5.4.99.5 | ECOK1_2944 or ECOK1_2945 | -
Prephenate dehydrogenase | Prephenate + NAD+ => 3-(4-Hydroxyphenyl)pyruvate + CO2 + NADH | cytosol | 1.3.1.12 | ECOK1_2945 | -
Prephenate dehydratase | Prephenate + H+ => H2O + Phenylpyruvate + CO2 | cytosol | 4.2.1.51, 4.2.1.91 | ECOK1_2944 | -
Quinate dehydrogenase | Quinate + NAD+ <=> NADH + 3-Dehydroquinate + 2 H+ | cytosol | 1.1.1.24, 1.1.1.282 | ECOK1_1812 | -
Phospho-L-tyrosine phosphatase (periplasmic) | H2O + Phosphotyrosine => L-Tyrosine + Phosphate | periplasm | - | ECOK1_4556 | -

Genes: ECOK1_1623, ECOK1_1475, ECOK1_1476, ECOK1_2944, ECOK1_2945, ECOK1_2611, ECOK1_2946, ECOK1_0754, ECOK1_1824, ECOK1_3802, ECOK1_1813, ECOK1_1474, ECOK1_4546, ECOK1_0995, ECOK1_4217, ECOK1_0975, ECOK1_1812, ECOK1_3701, ECOK1_3803, ECOK1_0367, ECOK1_4157, ECOK1_1472, ECOK1_1473, ECOK1_4556

Subsystem: Tyrosine, Tryptophan, and Phenylalanine Metabolism